One subsystem of Path2Models BMID000000142440, a genome-scale metabolic model of Helicobacter pylori Aklavik86: 1 reaction and 1 gene.
The model assigns no subsystems; reactions are grouped by the KEGG pathway of their KEGG reaction, so a group may be only a fragment of its pathway. Arrows are two-way because the pipeline did not curate directions.

1. (5-Glutamyl)-peptide:amino-acid 5-glutamyltransferase, EC 2.3.2.2
   H(+) + an L-amino acid + leukotriene C4 <=> 5-L-glutamyl amino acid + leukotriene D4  (intracellular)
   Genes: HPAKL86_05240

Subsystem: Arachidonic acid metabolism